A KEGG organism pathway
Organism: Photobacterium profundum (Prokaryotes > Bacteria > other Gammaproteobacteria > Photobacterium) (part 2 of 3)
Genes are placed on KEGG's reference pathway by orthology. The organism may not use every step.

[Reaction sequence 13]
3) L-Aspartate 4-semialdehyde <=> L-Homoserine. L-Homoserine + NAD+ <=> L-Aspartate 4-semialdehyde + NADH + H+ (R01773, EC 1.1.1.3). Catalysed by bifunctional aspartokinase / homoserine dehydrogenase 1: Y3718; bifunctional aspartokinase / homoserine dehydrogenase 2: STM4101. Alternatively: L-Homoserine + NADP+ <=> L-Aspartate 4-semialdehyde + NADPH + H+ (R01775, EC 1.1.1.3). Catalysed by bifunctional aspartokinase / homoserine dehydrogenase 1: Y3718; bifunctional aspartokinase / homoserine dehydrogenase 2: STM4101.
4) L-Homoserine <=> O-Phospho-L-homoserine. ATP + L-Homoserine <=> ADP + O-Phospho-L-homoserine (R01771, EC 2.7.1.39). Catalysed by homoserine kinase: SF0003 (PBPRA0553).
5) O-Phospho-L-homoserine <=> L-Threonine. O-Phospho-L-homoserine + H2O <=> L-Threonine + Orthophosphate (R01466, EC 4.2.3.1). Catalysed by threonine synthase: Y3715 (PBPRA0554).

[Reaction sequence 14]
1) 3-Methyl-2-oxobutanoic acid + Acetyl-CoA <=> alpha-Isopropylmalate. alpha-Isopropylmalate + CoA <=> Acetyl-CoA + 3-Methyl-2-oxobutanoic acid + H2O (R01213, EC 2.3.3.13). Catalysed by 2-isopropylmalate synthase: PBPRA0419.
2) alpha-Isopropylmalate <=> (2R,3S)-3-Isopropylmalate. alpha-Isopropylmalate <=> 2-Isopropylmaleate + H2O (R03968, EC 4.2.1.33). Catalysed by 3-isopropylmalate/(R)-2-methylmalate dehydratase large subunit: PBPRA0417; 3-isopropylmalate/(R)-2-methylmalate dehydratase small subunit: VV0484 (PBPRA0416). Then: (2R,3S)-3-Isopropylmalate <=> 2-Isopropylmaleate + H2O (R04001, EC 4.2.1.33). Catalysed by 3-isopropylmalate/(R)-2-methylmalate dehydratase large subunit: PBPRA0417; 3-isopropylmalate/(R)-2-methylmalate dehydratase small subunit: VV0484.
3) (2R,3S)-3-Isopropylmalate => 4-Methyl-2-oxopentanoate. (2R,3S)-3-Isopropylmalate + NAD+ <=> (2S)-2-Isopropyl-3-oxosuccinate + NADH + H+ (R04426, EC 1.1.1.85). Catalysed by 3-isopropylmalate dehydrogenase: PBPRA0418. Then: 4-Methyl-2-oxopentanoate + CO2 <=> (2S)-2-Isopropyl-3-oxosuccinate (R01652). Non-enzymatic.

[Reaction sequence 15]
1) Chorismate <=> Prephenate (R01715, EC 5.4.99.5). Catalysed by chorismate mutase / prephenate dehydratase: PM0150 (PBPRA3024); chorismate mutase / prephenate dehydrogenase: STM2669 (PBPRA3025).
2) Prephenate <=> Phenylpyruvate. Prephenate <=> Phenylpyruvate + H2O + CO2 (R01373, EC 4.2.1.51, 4.2.1.91). Catalysed by cyclohexadienyl dehydratase: VV3248 (PBPRA2122); chorismate mutase / prephenate dehydratase: PM0150.
3) Phenylpyruvate <=> L-Phenylalanine. L-Phenylalanine + 2-Oxoglutarate <=> Phenylpyruvate + L-Glutamate (R00694, EC 2.6.1.1, 2.6.1.57, 2.6.1.9). Catalysed by aspartate aminotransferase: ASPC-1 (PBPRB0692); histidinol-phosphate aminotransferase: PBPRA1090, HISC; aromatic-amino-acid transaminase: YPO1410 (PBPRA2341).

[Reaction sequence 16]
1) L-Serine <=> O-Acetyl-L-serine. L-Serine + Acetyl-CoA <=> O-Acetyl-L-serine + CoA (R00586, EC 2.3.1.30). Catalysed by serine O-acetyltransferase: Y0072 (PBPRA0228).
2) O-Acetyl-L-serine + Hydrogen sulfide <=> L-Cysteine. O-Acetyl-L-serine + Hydrogen sulfide <=> L-Cysteine + Acetate (R00897, EC 2.5.1.47). Catalysed by cysteine synthase: C2948 (PBPRA0864), SCO1028 (PBPRA0969).

[Reaction sequence 17 (genes listed for only part of it)]
1) Dimethylallyl diphosphate + Isopentenyl diphosphate <=> Geranyl diphosphate. Dimethylallyl diphosphate + Isopentenyl diphosphate <=> Diphosphate + Geranyl diphosphate (R01658, EC 2.5.1.1). Catalysed by farnesyl diphosphate synthase: C0532 (PBPRA0806).
2) Geranyl diphosphate + Isopentenyl diphosphate <=> trans,trans-Farnesyl diphosphate. Geranyl diphosphate + Isopentenyl diphosphate <=> Diphosphate + trans,trans-Farnesyl diphosphate (R02003, EC 2.5.1.10). Catalysed by farnesyl diphosphate synthase: C0532.
3) trans,trans-Farnesyl diphosphate + Isopentenyl diphosphate <=> Geranylgeranyl diphosphate. Reaction R02061. No gene is listed for this step.

[Reaction sequence 18 (genes listed for only part of it)]
1) L-Aspartate <=> 4-Phospho-L-aspartate. Reaction R00480 (VP2547, STY4416, VP1719, Y3718, STM4101), as in step 1 of reaction sequence 13.
2) 4-Phospho-L-aspartate <=> L-Aspartate 4-semialdehyde. Reaction R02291 (PSPTO217, SO3070), as in step 2 of reaction sequence 13.
3) L-Aspartate 4-semialdehyde <=> (2S,4S)-4-Hydroxy-2,3,4,5-tetrahydrodipicolinate. L-Aspartate 4-semialdehyde + Pyruvate <=> (2S,4S)-4-Hydroxy-2,3,4,5-tetrahydrodipicolinate + H2O (R10147, EC 4.3.3.7). Catalysed by 4-hydroxy-tetrahydrodipicolinate synthase: DAPA (PBPRA2898).
4) (2S,4S)-4-Hydroxy-2,3,4,5-tetrahydrodipicolinate <=> 2,3,4,5-Tetrahydrodipicolinate. 2,3,4,5-Tetrahydrodipicolinate + NAD+ + H2O <=> (2S,4S)-4-Hydroxy-2,3,4,5-tetrahydrodipicolinate + NADH + H+ (R04198, EC 1.17.1.8). Catalysed by 4-hydroxy-tetrahydrodipicolinate reductase: PBPRA0595. Alternatively: 2,3,4,5-Tetrahydrodipicolinate + NADP+ + H2O <=> (2S,4S)-4-Hydroxy-2,3,4,5-tetrahydrodipicolinate + NADPH + H+ (R04199, EC 1.17.1.8). Catalysed by 4-hydroxy-tetrahydrodipicolinate reductase: PBPRA0595.
5) 2,3,4,5-Tetrahydrodipicolinate <=> LL-2,6-Diaminoheptanedioate. Reaction R07613. No gene is listed for this step.
6) LL-2,6-Diaminoheptanedioate <=> meso-2,6-Diaminoheptanedioate (R02735, EC 5.1.1.7). Catalysed by diaminopimelate epimerase: DAPF (PBPRA3522).
7) meso-2,6-Diaminoheptanedioate <=> L-Lysine. meso-2,6-Diaminoheptanedioate <=> L-Lysine + CO2 (R00451, EC 4.1.1.20). Catalysed by diaminopimelate decarboxylase: PSPTO022 (PBPRA3523).

[Reaction sequence 19 (genes listed for only part of it)]
1) D-Ribulose 1,5-bisphosphate <=> 2-Phosphoglycolate + 3-Phospho-D-glycerate. Reaction R03140. No gene is listed for this step.
2) 2-Phosphoglycolate <=> Glycolate. 2-Phosphoglycolate + H2O <=> Glycolate + Orthophosphate (R01334, EC 3.1.3.18). Catalysed by phosphoglycolate phosphatase: PSPTO056 (PBPRA0285), RSC1042 (PBPRA1188).
3) Glycolate + Oxygen <=> Glyoxylate + Hydrogen peroxide. Reaction R00475. No gene is listed for this step.
4) Hydrogen peroxide <=> Oxygen. 2 Hydrogen peroxide <=> Oxygen + 2 H2O (R00009, EC 1.11.1.6). Catalysed by catalase: CV3549 (PBPRB0286).
5) From the product of step 3: Glyoxylate + L-Glutamate <=> 2-Oxoglutarate + Glycine. Glycine + 2-Oxoglutarate <=> Glyoxylate + L-Glutamate (R00372, EC 2.6.1.44). Catalysed by alanine-glyoxylate transaminase / serine-glyoxylate transaminase / serine-pyruvate transaminase: SYNW1075 (PBPRA3292).
Alternative to step 5: Glyoxylate => Glycine. L-Alanine + Glyoxylate <=> Pyruvate + Glycine (R00369, EC 2.6.1.44). Catalysed by alanine-glyoxylate transaminase / serine-glyoxylate transaminase / serine-pyruvate transaminase: SYNW1075.
6) Glycine <=> L-Serine. 5,10-Methylenetetrahydrofolate + Glycine + H2O <=> Tetrahydrofolate + L-Serine (R00945, EC 2.1.2.1). Catalysed by glycine hydroxymethyltransferase: GLYA (PBPRA0795), VVA0693 (PBPRB1322).
7) L-Serine + Glyoxylate <=> Hydroxypyruvate + Glycine (R00588, EC 2.6.1.45). Catalysed by alanine-glyoxylate transaminase / serine-glyoxylate transaminase / serine-pyruvate transaminase: SYNW1075.
8) Hydroxypyruvate <=> D-Glycerate. D-Glycerate + NAD+ <=> Hydroxypyruvate + NADH + H+ (R01388, EC 1.1.1.29). Catalysed by glycerate dehydrogenase: ATU5333 (PBPRA0407).
9) D-Glycerate <=> 3-Phospho-D-glycerate. Reaction R01514. No gene is listed for this step.
10) From the product of step 7: Glycine <=> Ammonia. Glycine + Tetrahydrofolate + NAD+ <=> 5,10-Methylenetetrahydrofolate + Ammonia + CO2 + NADH + H+ (R01221, EC 1.4.1.27). Catalysed by glycine cleavage system P protein (glycine dehydrogenase): PBPRB1324; dihydrolipoyl dehydrogenase: NMA1142 (PBPRA0271), STM0154 (PBPRA3194); glycine cleavage system T protein (aminomethyltransferase): R01549 (PBPRB1319); glycine cleavage system H protein: PLU3597 (PBPRA3116), VVA0692 (PBPRB1323).

[Reaction sequence 20]
1) L-Valine <=> 3-Methyl-2-oxobutanoic acid. Reaction R01214 (S3914), as in step 5 of reaction sequence 2.
2) 3-Methyl-2-oxobutanoic acid <=> 2-Dehydropantoate. 5,10-Methylenetetrahydrofolate + 3-Methyl-2-oxobutanoic acid + H2O <=> Tetrahydrofolate + 2-Dehydropantoate (R01226, EC 2.1.2.11). Catalysed by 3-methyl-2-oxobutanoate hydroxymethyltransferase: PBPRA3175.
3) 2-Dehydropantoate <=> (R)-Pantoate. (R)-Pantoate + NADP+ <=> 2-Dehydropantoate + NADPH + H+ (R02472, EC 1.1.1.169). Catalysed by 2-dehydropantoate 2-reductase: APBA (PBPRA0812).
4) New starting compound: L-Aspartate <=> beta-Alanine. L-Aspartate <=> beta-Alanine + CO2 (R00489, EC 4.1.1.11). Catalysed by aspartate 1-decarboxylase: SO1769 (PBPRA1498).
5) (R)-Pantoate + beta-Alanine <=> Pantothenate. ATP + (R)-Pantoate + beta-Alanine <=> AMP + Diphosphate + Pantothenate (R02473, EC 6.3.2.1). Catalysed by pantoate--beta-alanine ligase: SF0130 (PBPRA3176).

[Reaction sequence 21 (genes listed for only part of it)]
1) Ammonia <=> L-Glutamine. ATP + L-Glutamate + Ammonia <=> ADP + Orthophosphate + L-Glutamine (R00253, EC 6.3.1.2). Catalysed by glutamine synthetase: PLU0237 (PBPRA3492), SCI35.35 (PBPRB0862).
2) L-Glutamine <=> Carbamoyl phosphate. 2 ATP + L-Glutamine + HCO3- + H2O <=> 2 ADP + Orthophosphate + L-Glutamate + Carbamoyl phosphate (R00575, EC 6.3.5.5). Catalysed by carbamoyl-phosphate synthase large subunit: CARB (PBPRA0597); carbamoyl-phosphate synthase small subunit: SF0029 (PBPRA0596).
3) Carbamoyl phosphate <=> L-Citrulline. Carbamoyl phosphate + L-Ornithine <=> Orthophosphate + L-Citrulline (R01398, EC 2.1.3.3). Catalysed by ornithine carbamoyltransferase: ARCB (PBPRA0475), ARCB (PBPRB1924).
4) L-Citrulline <=> N-(L-Arginino)succinate. ATP + L-Citrulline + L-Aspartate <=> AMP + Diphosphate + N-(L-Arginino)succinate (R01954, EC 6.3.4.5). Catalysed by argininosuccinate synthase: PBPRA0268.
5) N-(L-Arginino)succinate <=> L-Arginine. N-(L-Arginino)succinate <=> Fumarate + L-Arginine (R01086, EC 4.3.2.1). Catalysed by argininosuccinate lyase / amino-acid N-acetyltransferase: PBPRA0269.
6) L-Arginine <=> CO2 + Ammonia. Reaction R13308. No gene is listed for this step.

[Reaction sequence 22 (genes listed for only part of it)]
1) D-Glucose 1-phosphate <=> ADP-glucose. ATP + D-Glucose 1-phosphate <=> Diphosphate + ADP-glucose (R00948, EC 2.7.7.27). Catalysed by glucose-1-phosphate adenylyltransferase: SAV7254 (PBPRB0405).
2) ADP-glucose <=> Amylose. ADP-glucose + Amylose <=> ADP + Amylose (R02421, EC 2.4.1.21). Catalysed by starch synthase: PBPRB0406.
3) Amylose <=> Starch (R02110, EC 2.4.1.18). Catalysed by 1,4-alpha-glucan branching enzyme: VVA0079 (PBPRB1328).
4) Starch <=> Maltodextrin. Starch + n H2O <=> (n+1) Maltodextrin (R11261, EC 3.2.1.68). Catalysed by isoamylase: PMT1397 (PBPRA0627), VV21226 (PBPRB0412).
5) Maltodextrin <=> 1-alpha-D-[(1->4)-alpha-D-Glucosyl](n-1)-alpha-D-glucopyranoside. Reaction R01824. No gene is listed for this step.
6) 1-alpha-D-[(1->4)-alpha-D-Glucosyl](n-1)-alpha-D-glucopyranoside <=> alpha,alpha-Trehalose. Reaction R11256. No gene is listed for this step.

[Further reactions]
3-Oxo-OPC8-CoA <=> OPC6-CoA. OPC6-CoA + Acetyl-CoA <=> CoA + 3-Oxo-OPC8-CoA (R07891, EC 2.3.1.16). Catalysed by acetyl-CoA acyltransferase: FADA (PBPRA0063), SF2420 (PBPRA0961).
3-Oxo-OPC6-CoA <=> OPC4-CoA. OPC4-CoA + Acetyl-CoA <=> CoA + 3-Oxo-OPC6-CoA (R07895, EC 2.3.1.16). Catalysed by acetyl-CoA acyltransferase: FADA, SF2420.
3-Oxo-OPC4-CoA <=> (+)-7-Isojasmonic acid CoA. (+)-7-Isojasmonic acid CoA + Acetyl-CoA <=> CoA + 3-Oxo-OPC4-CoA (R07899, EC 2.3.1.16). Catalysed by acetyl-CoA acyltransferase: FADA, SF2420.
Acetyl-CoA <=> Acetoacetyl-CoA. 2 Acetyl-CoA <=> CoA + Acetoacetyl-CoA (R00238, EC 2.3.1.16, 2.3.1.9). Catalysed by acetyl-CoA C-acetyltransferase: PA3925 (PBPRB1112), SPYM3_13 (PBPRB1840); acetyl-CoA acyltransferase: FADA, SF2420.
trans-Anhydromevalonate 5-phosphate <=> Isopentenyl phosphate. trans-Anhydromevalonate 5-phosphate <=> Isopentenyl phosphate + CO2 (R12895, EC 4.1.1.126). Catalysed by flavin prenyltransferase: CV3337.
D-Fructose 6-phosphate <=> D-Mannose 6-phosphate. D-Mannose 6-phosphate <=> D-Fructose 6-phosphate (R00772, EC 5.3.1.8). Catalysed by mannose-6-phosphate isomerase: YPO2263 (PBPRA2716).
D-Mannose 6-phosphate <=> D-Mannose 1-phosphate (R01818, EC 5.4.2.8). Catalysed by phosphomannomutase: TTE2704 (PBPRB0614).
Anthraniloyl-CoA <=> 2-Methylquinolin-4-ol. Anthraniloyl-CoA + 2 Malonyl-CoA <=> 2-Methylquinolin-4-ol + 3 CO2 + 3 CoA (R12049, EC 2.3.1.-). Catalysed by acyl carrier protein: BB3755 (PBPRA1196), Z4854 (PBPRB0117), RS00794 (PBPRB0118).
Indoleglycerol phosphate <=> Indole. Indoleglycerol phosphate <=> Indole + D-Glyceraldehyde 3-phosphate (R02340, EC 4.2.1.20). Catalysed by tryptophan synthase alpha chain: PLU2467; tryptophan synthase beta chain: PBPRA2490.
L-Methionine <=> S-Adenosyl-L-methionine. Orthophosphate + Diphosphate + S-Adenosyl-L-methionine <=> ATP + L-Methionine + H2O (R00177, EC 2.5.1.6). Catalysed by S-adenosylmethionine synthetase: PBPRA3134.
Prephenate <=> L-Arogenate. Oxaloacetate + L-Arogenate <=> L-Aspartate + Prephenate (R01731, EC 2.6.1.57). Catalysed by aromatic-amino-acid transaminase: YPO1410.
L-Ornithine <=> D-Ornithine (R00672, EC 5.1.1.12). Catalysed by ornithine racemase: PBPRA2731, STY2588 (PBPRB0280), T0506 (PBPRB1850).
L-Arogenate <=> L-Phenylalanine. L-Arogenate <=> L-Phenylalanine + H2O + CO2 (R00691, EC 4.2.1.51, 4.2.1.91). Catalysed by cyclohexadienyl dehydratase: VV3248; chorismate mutase / prephenate dehydratase: PM0150.
L-Glutamate + L-Cysteine => gamma-L-Glutamyl-L-cysteine. ATP + L-Glutamate + L-Cysteine <=> ADP + Orthophosphate + gamma-L-Glutamyl-L-cysteine (R00894, EC 6.3.2.2). Catalysed by glutamate---cysteine ligase: S2902 (PBPRA3047).
trans,trans-Farnesyl diphosphate <=> di-trans,poly-cis-Undecaprenyl diphosphate. trans,trans-Farnesyl diphosphate + 8 Isopentenyl diphosphate <=> di-trans,poly-cis-Undecaprenyl diphosphate + 8 Diphosphate (R06447, EC 2.5.1.31). Catalysed by undecaprenyl diphosphate synthase: PBPRA2964.
trans,trans-Farnesyl diphosphate <=> all-trans-Octaprenyl diphosphate. trans,trans-Farnesyl diphosphate + 5 Isopentenyl diphosphate <=> all-trans-Octaprenyl diphosphate + 5 Diphosphate (R09248, EC 2.5.1.90). Catalysed by octaprenyl-diphosphate synthase: STY3484 (PBPRA0393).
Acyl-carrier protein + Malonyl-CoA <=> Malonyl-[acyl-carrier protein]. Malonyl-CoA + Acyl-carrier protein <=> CoA + Malonyl-[acyl-carrier protein] (R01626, EC 2.3.1.39). Catalysed by [acyl-carrier-protein] S-malonyltransferase: SO2777 (PBPRA1194).
Acetyl-CoA <=> Malonyl-CoA. ATP + Acetyl-CoA + HCO3- <=> ADP + Orthophosphate + Malonyl-CoA (R00742, EC 6.4.1.2). Catalysed by acetyl-CoA carboxylase, biotin carboxylase subunit: S3511 (PBPRA3406); acetyl-CoA carboxylase carboxyl transferase subunit alpha: C0223 (PBPRA2952); acetyl-CoA carboxylase carboxyl transferase subunit beta: C2861 (PBPRA2652); acetyl-CoA carboxylase biotin carboxyl carrier protein: HD0634 (PBPRA3405).
Acetate <=> Acetyl-CoA. ATP + Acetate + CoA <=> AMP + Diphosphate + Acetyl-CoA (R00235, EC 6.2.1.1). Catalysed by acetyl-CoA synthetase: ACS (PBPRA3403).
Propanoyl-CoA + Acetyl-CoA <=> 2-Methylacetoacetyl-CoA. Propanoyl-CoA + Acetyl-CoA <=> CoA + 2-Methylacetoacetyl-CoA (R00927, EC 2.3.1.16). Catalysed by acetyl-CoA acyltransferase: FADA, SF2420.
cis-beta-D-Glucosyl-2-hydroxycinnamate <=> cis-2-Hydroxycinnamate. cis-beta-D-Glucosyl-2-hydroxycinnamate + H2O <=> cis-2-Hydroxycinnamate + D-Glucose (R04998, EC 3.2.1.21). Catalysed by beta-glucosidase: SC5G9.02 (PBPRA0461).
Acetaldehyde <=> Acetate. Acetaldehyde + NADP+ + H2O <=> Acetate + NADPH + H+ (R00711, EC 1.2.1.-). Catalysed by aldehyde dehydrogenase: ALDA (PBPRB0309).
Malonyl-CoA <=> Dodecanoyl-[acyl-carrier protein]. Malonyl-CoA + Acetyl-CoA <=> Dodecanoyl-[acyl-carrier protein] (R11671). Catalysed by 3-oxoacyl-[acyl-carrier protein] reductase: FABG (PBPRA1195), FABG-2 (PBPRB0105), FABG2 (PBPRB1106), FABG (PBPRB1562); [acyl-carrier-protein] S-malonyltransferase: SO2777.
L-Aspartate <=> Oxaloacetate. L-Aspartate + 2-Oxoglutarate <=> Oxaloacetate + L-Glutamate (R00355, EC 2.6.1.1). Catalysed by aspartate aminotransferase: ASPC-1.
Oxaloacetate <=> Phosphoenolpyruvate. ATP + Oxaloacetate <=> ADP + Phosphoenolpyruvate + CO2 (R00341, EC 4.1.1.49). Catalysed by phosphoenolpyruvate carboxykinase (ATP): S4341 (PBPRA3485).
Phosphoenolpyruvate + Glycerone <=> Pyruvate + Glycerone phosphate (R01012, EC 2.7.1.121). Catalysed by phosphoenolpyruvate---glycerone phosphotransferase subunit DhaK: SF1203 (PBPRB0219).
Pyruvate <=> Phosphoenolpyruvate. ATP + Pyruvate + H2O <=> AMP + Phosphoenolpyruvate + Orthophosphate (R00199, EC 2.7.9.2). Catalysed by pyruvate, water dikinase: STM1349 (PBPRA1751).
Pyruvate <=> Phosphoenolpyruvate. ATP + Pyruvate <=> ADP + Phosphoenolpyruvate (R00200, EC 2.7.1.40). Catalysed by pyruvate kinase: Y1944 (PBPRA0428), PYKA (PBPRA2431).
Pyruvate <=> Acetyl-CoA. Pyruvate + CoA + NAD+ <=> Acetyl-CoA + CO2 + NADH + H+ (R00209, EC 1.2.1.104). Catalysed by pyruvate dehydrogenase E1 component: STM0152 (PBPRA3196); dihydrolipoyl dehydrogenase: NMA1142, STM0154; pyruvate dehydrogenase E2 component (dihydrolipoyllysine-residue acetyltransferase): S0114 (PBPRA3195).
Pyruvate <=> Acetyl-CoA. 2 Reduced ferredoxin + Acetyl-CoA + CO2 + 2 H+ <=> 2 Oxidized ferredoxin + Pyruvate + CoA (R01196, EC 1.2.7.1). Catalysed by pyruvate-ferredoxin/flavodoxin oxidoreductase: ECS2000 (PBPRA1988).
4-Coumarate <=> 4-Hydroxystyrene. 4-Coumarate <=> 4-Hydroxystyrene + CO2 (R02952, EC 4.1.1.102). Catalysed by flavin prenyltransferase: CV3337.
L-Tyrosine <=> 3-(4-Hydroxyphenyl)pyruvate. L-Tyrosine + 2-Oxoglutarate <=> 3-(4-Hydroxyphenyl)pyruvate + L-Glutamate (R00734, EC 2.6.1.1, 2.6.1.57, 2.6.1.9). Catalysed by aspartate aminotransferase: ASPC-1; histidinol-phosphate aminotransferase: PBPRA1090, HISC; aromatic-amino-acid transaminase: YPO1410.
Dimethylallyl diphosphate <=> tRNA containing 6-isopentenyladenosine. Dimethylallyl diphosphate + tRNA adenine <=> Diphosphate + tRNA containing 6-isopentenyladenosine (R01122, EC 2.5.1.75). Catalysed by tRNA dimethylallyltransferase: VV3072 (PBPRA3351).
Dimethylallyl diphosphate <=> 1-Hydroxy-2-methyl-2-butenyl 4-diphosphate. Dimethylallyl diphosphate + 2 Oxidized ferredoxin + H2O <=> 1-Hydroxy-2-methyl-2-butenyl 4-diphosphate + 2 Reduced ferredoxin + 2 H+ (R08210, EC 1.17.7.4). Catalysed by 4-hydroxy-3-methylbut-2-en-1-yl diphosphate reductase: S0028.
Menaquinone <=> Menaquinol. Menaquinone + H+ + NADH <=> Menaquinol + NAD+ (R02964, EC 1.6.5.2). Catalysed by NAD(P)H dehydrogenase (quinone): SMA1168 (PBPRA1975); NAD(P)H dehydrogenase (quinone): RS05245 (PBPRA2904).
Isochorismate <=> (2S,3S)-2,3-Dihydro-2,3-dihydroxybenzoate. Isochorismate + H2O <=> (2S,3S)-2,3-Dihydro-2,3-dihydroxybenzoate + Pyruvate (R03037, EC 3.3.2.1). Catalysed by bifunctional isochorismate lyase / aryl carrier protein: BRA0014 (PBPRB1822).
(2S,3S)-2,3-Dihydro-2,3-dihydroxybenzoate <=> 2,3-Dihydroxybenzoate. (2S,3S)-2,3-Dihydro-2,3-dihydroxybenzoate + NAD+ <=> 2,3-Dihydroxybenzoate + NADH + H+ (R01505, EC 1.3.1.28). Catalysed by 2,3-dihydro-2,3-dihydroxybenzoate dehydrogenase: Z0738 (PBPRB1820).
2,3-Dihydroxybenzoate <=> Enterochelin. 6 ATP + 3 2,3-Dihydroxybenzoate + 3 L-Serine <=> Enterochelin + 6 AMP + 6 Diphosphate (R07644, EC 6.3.2.14). Catalysed by bifunctional isochorismate lyase / aryl carrier protein: BRA0014; enterobactin synthetase component D / holo-[acyl-carrier protein] synthase: AGR_L_20 (PBPRB1827); 2,3-dihydroxybenzoate---[aryl-carrier protein] ligase: S0514 (PBPRB1823).
Isochorismate <=> Salicylate. Isochorismate <=> Salicylate + Pyruvate (R06602, EC 4.2.99.21). Catalysed by salicylate synthetase: MBTI (PBPRA1663).
Phylloquinol <=> Phylloquinone. Phylloquinone + NADH + H+ <=> Phylloquinol + NAD+ (R03816, EC 1.6.5.2). Catalysed by NAD(P)H dehydrogenase (quinone): SMA1168; NAD(P)H dehydrogenase (quinone): RS05245.
Diacetyl <=> (S)-Acetoin. Diacetyl + NADH + H+ <=> (S)-Acetoin + NAD+ (R09078, EC 1.1.1.304). Catalysed by meso-butanediol dehydrogenase / (S,S)-butanediol dehydrogenase / diacetyl reductase: BRA0777 (PBPRB1667).
L-Valine <=> 3-Methyl-2-oxobutanoic acid. L-Valine + Pyruvate <=> 3-Methyl-2-oxobutanoic acid + L-Alanine (R01215, EC 2.6.1.66). Catalysed by valine--pyruvate aminotransferase: Z4997 (PBPRA0054); alanine-synthesizing transaminase: AAT (PBPRA2626).
2-Oxoglutarate <=> Succinyl-CoA. 2-Oxoglutarate + CoA + NAD+ <=> Succinyl-CoA + CO2 + NADH + H+ (R08549, EC 1.2.1.105). Catalysed by 2-oxoglutarate dehydrogenase E1 component: T2140 (PBPRA1048); dihydrolipoyl dehydrogenase: NMA1142, STM0154; 2-oxoglutarate dehydrogenase E2 component (dihydrolipoamide succinyltransferase): SUCB (PBPRA1049).
L-Glutamate <=> 2-Oxoglutarate. 2 L-Glutamate + NADP+ <=> L-Glutamine + 2-Oxoglutarate + NADPH + H+ (R00114, EC 1.4.1.13). Catalysed by glutamate synthase (NADPH) large chain: C3973 (PBPRA0540), BH1728 (PBPRA0542); glutamate synthase (NADPH) small chain: SF3253 (PBPRA0539), MT3973 (PBPRA0541).
L-Glutamate <=> L-Glutamyl 5-phosphate. ATP + L-Glutamate <=> ADP + L-Glutamyl 5-phosphate (R00239, EC 2.7.2.11). Catalysed by glutamate 5-kinase: PLU1243 (PBPRA0839).
L-Glutamate <=> N-Acetyl-L-glutamate. Acetyl-CoA + L-Glutamate <=> CoA + N-Acetyl-L-glutamate (R00259, EC 2.3.1.1). Catalysed by argininosuccinate lyase / amino-acid N-acetyltransferase: PBPRA0269; amino-acid N-acetyltransferase: ARGA (PBPRA2996).
N-Acetyl-L-glutamate <=> N-Acetyl-L-glutamate 5-phosphate. ATP + N-Acetyl-L-glutamate <=> ADP + N-Acetyl-L-glutamate 5-phosphate (R02649, EC 2.7.2.8). Catalysed by acetylglutamate kinase: PBPRA0267.
L-Glutamate + L-Aspartate 4-semialdehyde <=> 2-Oxoglutarate + L-2,4-Diaminobutanoate (R06977, EC 2.6.1.76). Catalysed by diaminobutyrate-2-oxoglutarate transaminase: VP1942 (PBPRA2230).
Uroporphyrinogen I <=> Coproporphyrinogen I. Uroporphyrinogen I <=> Coproporphyrinogen I + 4 CO2 (R04972, EC 4.1.1.37). Catalysed by uroporphyrinogen decarboxylase: S3666.
Heme <=> Heme O. Heme + H2O + trans,trans-Farnesyl diphosphate <=> Heme O + Diphosphate (R07411, EC 2.5.1.141). Catalysed by heme o synthase: XAC3879 (PBPRA0174).
Heme O <=> Heme A. Heme O + H2O + 2 Acceptor <=> Heme A + 2 Reduced acceptor (R07412, EC 1.17.99.9). Catalysed by heme a synthase: RSC0371 (PBPRA0173).
Heme <=> Biliverdin-IX-delta. Heme + 3 Reduced acceptor + 3 Oxygen <=> Biliverdin-IX-delta + CO + Fe2+ + 3 Acceptor + 3 H2O (R11816, EC 1.14.99.58). Catalysed by heme oxygenase (biliverdin-IX-beta and delta-forming): HD0620 (PBPRA2100).
3-Phospho-D-glycerate <=> 3-Phospho-D-glyceroyl phosphate. ATP + 3-Phospho-D-glycerate <=> ADP + 3-Phospho-D-glyceroyl phosphate (R01512, EC 2.7.2.3). Catalysed by phosphoglycerate kinase: PGK (PBPRA3131).
3-Phospho-D-glycerate <=> 3-Phosphonooxypyruvate. 3-Phospho-D-glycerate + NAD+ <=> 3-Phosphonooxypyruvate + NADH + H+ (R01513, EC 1.1.1.95). Catalysed by D-3-phosphoglycerate dehydrogenase / 2-oxoglutarate reductase: Y3301 (PBPRA3123), Y3301 (PBPRA3124).
L-Serine <=> Pyruvate. L-Serine <=> Pyruvate + Ammonia (R00220, EC 4.3.1.17, 4.3.1.19). Catalysed by L-serine dehydratase: T1051 (PBPRA2413), VV12260 (PBPRB0319); threonine dehydratase: S3912 (PBPRA3596).
L-Serine <=> O-Phospho-L-serine. O-Phospho-L-serine + H2O <=> L-Serine + Orthophosphate (R00582, EC 3.1.3.3). Catalysed by phosphoserine phosphatase: Y3738 (PBPRA0635).
O-Phospho-L-serine <=> 3-Phosphonooxypyruvate. O-Phospho-L-serine + 2-Oxoglutarate <=> 3-Phosphonooxypyruvate + L-Glutamate (R04173, EC 2.6.1.52). Catalysed by phosphoserine aminotransferase: PBPRA2455.
L-Cystathionine <=> L-Homocysteine. L-Cystathionine + H2O <=> L-Homocysteine + Ammonia + Pyruvate (R01286, EC 4.4.1.13). Catalysed by cysteine-S-conjugate beta-lyase: S3256 (PBPRB0454); cysteine-S-conjugate beta-lyase: BH3313 (PBPRA2148).
L-Homocysteine <=> L-Methionine. 5-Methyltetrahydrofolate + L-Homocysteine <=> Tetrahydrofolate + L-Methionine (R00946, EC 2.1.1.13). Catalysed by 5-methyltetrahydrofolate--homocysteine methyltransferase: METH (PBPRA3294).
2-(2'-Methylthio)ethylmalic acid <=> 3-(2'-Methylthio)ethylmalic acid (R08620, EC 4.2.1.170). Catalysed by 3-isopropylmalate/(R)-2-methylmalate dehydratase large subunit: PBPRA0417.
2-Oxo-5-methylthiopentanoic acid <=> Homomethionine. 2-Oxo-5-methylthiopentanoic acid + L-Amino acid <=> Homomethionine + 2-Oxo acid (R08622, EC 2.6.1.-). Catalysed by branched-chain amino acid aminotransferase: S3914.
L-Homocysteine <=> L-Methionine. 5-Methyltetrahydropteroyltri-L-glutamate + L-Homocysteine <=> Tetrahydropteroyltri-L-glutamate + L-Methionine (R04405, EC 2.1.1.14). Catalysed by 5-methyltetrahydropteroyltriglutamate--homocysteine methyltransferase: METE (PBPRA1379).
D-Glycerate <=> 2-Phospho-D-glycerate. D-Glycerate + ATP <=> 2-Phospho-D-glycerate + ADP (R08572, EC 2.7.1.165). Catalysed by glycerate 2-kinase: ECS4002 (PBPRA3190); glycerate 2-kinase: SMA1406 (PBPRA2272).
2-Phospho-D-glycerate <=> Phosphoenolpyruvate. 2-Phospho-D-glycerate <=> Phosphoenolpyruvate + H2O (R00658, EC 4.2.1.11). Catalysed by enolase 1/2/3: ENO (PBPRA3079).
2-Phospho-D-glycerate <=> 3-Phospho-D-glycerate (R01518, EC 5.4.2.12). Catalysed by 2,3-bisphosphoglycerate-independent phosphoglycerate mutase: YIBO (PBPRA0224).
Ammonia <=> Carbamoyl phosphate. ATP + Ammonia + HCO3- <=> ADP + Carbamoyl phosphate + H2O (R00150, EC 2.7.2.2). Catalysed by carbamate kinase: CV3780 (PBPRA0476), STY0580 (PBPRA1990), T4500 (PBPRB1784), CV3780 (PBPRB1918).
Ammonia <=> L-Glutamine. L-Glutamine + H2O <=> L-Glutamate + Ammonia (R00256, EC 3.5.1.2, 6.3.5.5). Catalysed by glutaminase: SF1569 (PBPRA3151); carbamoyl-phosphate synthase large subunit: CARB; carbamoyl-phosphate synthase small subunit: SF0029.
L-Proline <=> (S)-1-Pyrroline-5-carboxylate. L-Proline + NAD+ <=> (S)-1-Pyrroline-5-carboxylate + NADH + H+ (R01248, EC 1.5.1.2). Catalysed by pyrroline-5-carboxylate reductase: SO3354 (PBPRA3144).
L-Proline <=> (S)-1-Pyrroline-5-carboxylate. L-Proline + NADP+ <=> (S)-1-Pyrroline-5-carboxylate + NADPH + H+ (R01251, EC 1.5.1.2). Catalysed by pyrroline-5-carboxylate reductase: SO3354.
L-Proline <=> (S)-1-Pyrroline-5-carboxylate. L-Proline + Quinone <=> (S)-1-Pyrroline-5-carboxylate + Hydroquinone (R01253, EC 1.5.5.2). Catalysed by RHH-type transcriptional regulator, proline utilization regulon repressor / proline dehydrogenase / delta 1-pyrroline-5-carboxylate dehydrogenase: RSC3301 (PBPRB1999).
ATP + Glycerol <=> ADP + sn-Glycerol 3-phosphate (R00847, EC 2.7.1.30). Catalysed by glycerol kinase: Y0047 (PBPRA0248).
Links Triacylglycerol and 1,2-Diacyl-sn-glycerol. Triacylglycerol + H2O <=> 1,2-Diacyl-sn-glycerol + Fatty acid (R02250, EC 3.1.1.3). Catalysed by triacylglycerol lipase: CV2714 (PBPRB1960).

The pathway described above: Biosynthesis of secondary metabolites - Photobacterium profundum
KEGG pathway ppr01110
